Exchange and demand reactions in Klebsiella pneumoniae subsp. pneumoniae MGH 78578
Subsystem of Klebsiella_pneumoniae_MGH_78578_SEED_model (yw595/SEED), a genome-scale metabolic model of Klebsiella pneumoniae subsp. pneumoniae MGH 78578. It holds 158 reactions.

Boundary reactions, extracellular, both ways: Thiamin; Deoxyinosine; Sorbitol; L-Phenylalanine; Maltose; H2O; ala-L-glu-L; Deoxyuridine; Gly-Cys; D-glucose-6-phosphate; Myristic acid; gly-pro-L; D-Serine; PAN; MOPS; Ursin; Cytidine; Thyminose; L-Glutamate; Gly-Phe; D-Ribose; Uracil; ethanesulfonate; Sucrose; L-Aspartate; Galactose; Ornithine; Melibiose; Gly-Tyr; Phosphate; Glycerol; Dulcose; D-Methionine; L-Alanine; Fe2+; Aminoethanol; Mn2+; Guanosine; D-Mannose; L-Histidine; L-Serine; D-Mannitol; Citrate; H+; Arsenite; D-Glucarate; Xylose; L-Proline; Glycine; Cu2+; methanesulfonate; Cd2+; L-Arginine; Molybdate; Hg2+; Cbl; Isethionate; Ala-His; Spermidine; Cyanate; D-Mucic acid; Cl-; Salicin; CELB; Adenosine; gly-glu-L; Maltohexaose; Deoxyguanosine; Formate; gly-asn-L; fe3; Allantoin; Nitrate; L-Glutamine; L-Cysteate; L-Rhamnose; Phenylpropanoate; L-Methionine S-oxide; Uridine; met-L-ala-L; Na+_Na; H2S2O3; L-Isoleucine; L-Tyrosine; Thymidine; Choline; Deoxycytidine; Vitamin B12r; Ca2+; D-Glucose; D-mannose-6-phosphate; gly-asp-L; Glucuronate; Fumarate; L-Fucose 1-phosphate; L-Lactate; L-Methionine; Sulfate; Succinate; D-Alanine; D-Fructose; Amylotriose; Ferrichrome; Vitamin B12; L-Valine; 2-keto-3-deoxygluconate; L-Threonine; Nitrite; L-Tryptophan; 2-Oxoglutarate; NH3; XAN; L-Lysine; Cytosine; Ni2+; Gly-Met; Mg_Mg; ala-L-Thr-L; ocdca; Taurine; Zn2+; (R)-3-Hydroxybutanoate; Gly-Leu; Co2+; Gly-Gln; Deoxyadenosine; L-Leucine; Ala-Leu; butanesulfonate; Nicotinamide ribonucleotide; D-Galactonate; O2; Palmitate; Cadaverine; CO2; Sulfoacetate; L-alanylglycine; K+; Arsenate; L-methionine R-oxide; D-Galacturonate; Glycerol-3-phosphate; LACT; BET; Fe(III)dicitrate; GLCN; ala-L-asp-L; TRHL; L-Malate; L-Arabinose.

Boundary reactions, extracellular, both ways: N-Acetyl-D-glucosamine; Putrescine; Inosine; Pb; Cys-Gly; Ala-Gln; hexanesulfonate.

Boundary reactions, cytosol, both ways: Biomass.